2-Acyl-sn-glycero-3-phosphoglycerol (N-C16:0) metabolism (SMP0685368)

Organism: Alistipes shahii
Category: Metabolite Pathway / Metabolic
Propagated by homology from SMP0653536

Summary:
The metabolism of 1-Acyl-sn-glycero-3-phosphoethanolamine compounds represents a tightly coordinated sequence of biosynthetic and degradative processes that connect lipid metabolism with central carbon pathways such as glycolysis. The pathway typically begins with the formation of glycerol 3-phosphate, generated through the NADPH-dependent reduction of dihydroxyacetone phosphate (DHAP) by glycerol-3-phosphate dehydrogenase, linking the lipid pathway to glycolytic intermediates. This glycerol 3-phosphate then serves as a foundational scaffold for phospholipid biosynthesis. In the first acylation step, glycerol-3-phosphate acyltransferase transfers an acyl group from a corresponding acyl-CoA (such as lauroyl-, myristoyl-, or palmitoyl-CoA) to the sn-1 position, producing a lysophosphatidic acid (LysoPA) species. A second acyl chain, typically unsaturated, is added at the sn-2 position by 1-acylglycerol-3-phosphate O-acyltransferase, forming a fully acylated phosphatidic acid (PA). This PA is then activated by CDP-diglyceride synthetase using cytidine triphosphate (CTP) to yield CDP-diacylglycerol (CDP-DG), a key intermediate in the biosynthesis of phospholipids. Through the action of phosphatidylserine synthase, L-serine is incorporated to form phosphatidylserine (PS), which is subsequently decarboxylated by phosphatidylserine decarboxylase to produce phosphatidylethanolamine (PE). This PE can then undergo N-acylation of its ethanolamine headgroup, catalyzed by phospholipase A1, which transfers an additional acyl group (often saturated) from an acyl-CoA to form 1-Acyl-sn-glycero-3-phosphoethanolamine (N-acyl-PE). At this point, the N-acyl-PE molecule may function as a membrane-associated signaling or structural lipid. However, it can also be routed back into central metabolism. Glycerophosphoryl diester phosphodiesterase hydrolyzes the compound to yield 1-acyl-sn-glycerol 3-phosphate, ethanolamine, and a proton. The liberated ethanolamine is further catabolized by ethanolamine ammonia-lyase, which converts it into acetaldehyde and ammonia. Acetaldehyde is then oxidized by acetaldehyde dehydrogenase in the presence of NAD⁺ and Coenzyme A to form acetyl-CoA, a core metabolic intermediate that feeds directly into the TCA cycle or glycolysis via the acetyl-CoA.